One subsystem of Campylobacter jejuni subsp. jejuni CF93-6 (ModelSEED/ProjectNotebooks), a genome-scale metabolic model of Campylobacter jejuni subsp. jejuni: 15 reactions and 11 genes.
The model file names no subsystems; reactions are grouped by the subsystem or pathway that their identifiers have in BiGG, VMH, KEGG or MetaCyc, so a group may be only a fragment of its pathway.

1. GTP 7,8-8,9-dihydrolase, EC 3.5.4.16
   H2O + GTP => Formamidopyrimidine nucleoside triphosphate  (cytosol)
   Genes: peg_1330

2. Formamidopyrimidine nucleoside triphosphate 7,8-8,9-dihydrolase, EC 3.5.4.16
   H2O + Formamidopyrimidine nucleoside triphosphate <=> 2,5-Diaminopyrimidine nucleoside triphosphate + Formate + H+  (cytosol)
   Genes: peg_1330

3. GTP 7,8-8,9-dihydrolase, EC 3.5.4.16
   2,5-Diaminopyrimidine nucleoside triphosphate <=> 2,5-Diamino-6-(5'-triphosphoryl-3',4'-trihydroxy-2'-oxopentyl)- amino-4-oxopyrimidine  (cytosol)
   Genes: peg_1330

4. 2-Amino-4-hydroxy-6-(erythro-1,2,3-trihydroxypropyl), EC 3.5.4.16
   2,5-Diamino-6-(5'-triphosphoryl-3',4'-trihydroxy-2'-oxopentyl)- amino-4-oxopyrimidine => H2O + 7,8-Dihydroneopterin 3'-triphosphate  (cytosol)
   Genes: peg_1330

5. 2-Amino-4-hydroxy-6-(erythro-1,2,3-trihydroxypropyl), EC 3.1.3.1
   3 H2O + 7,8-Dihydroneopterin 3'-triphosphate => 3 Phosphate + Dihydroneopterin + 3 H+  (cytosol)
   Genes: GAP

6. 2-Amino-4-hydroxy-6-(D-erythro-1,2,3-trihydroxypropyl)-7,8-, EC 4.1.2.25
   Dihydroneopterin <=> Glycolaldehyde + 6-hydroxymethyl dihydropterin  (cytosol)
   Genes: peg_659

7. ATP:2-amino-4-hydroxy-6-hydroxymethyl-7,8-dihydropteridine, EC 2.7.6.3
   ATP + 6-hydroxymethyl dihydropterin <=> 2-Amino-4-hydroxy-6-hydroxymethyl-7-8-dihydropteridinediphosphate + AMP  (cytosol)
   Genes: peg_1204

8. 2-Amino-4-hydroxy-6-hydroxymethyl-7,8-dihydropteridine-, EC 2.5.1.15
   2-Amino-4-hydroxy-6-hydroxymethyl-7-8-dihydropteridinediphosphate + ABEE => Dihydropteroate + PPi  (cytosol)
   Genes: peg_292

9. 7,8-dihydropteroate:L-glutamate ligase (ADP-forming), EC 6.3.2.12, 6.3.2.17
   Dihydropteroate + L-Glutamate + ATP => Dihydrofolate + Phosphate + ADP + H+  (cytosol)
   Genes: peg_127

10. 2-Amino-4-hydroxy-6-hydroxymethyl-7,8-dihydropteridine:4-, EC 2.5.1.15
   6-hydroxymethyl dihydropterin + ABEE <=> Dihydropteroate + H2O  (cytosol)
   Genes: peg_292

11. chorismate:L-glutamine aminotransferase, EC 2.6.1.85
   L-Glutamine + Chorismate <=> L-Glutamate + ADC  (cytosol)
   Genes: peg_650 or peg_866 or peg_867

12. Tetrahydrofolate:L-glutamate gamma-ligase (ADP-forming), EC 6.3.2.17
   L-Glutamate + Tetrahydrofolate + ATP => Phosphate + ADP + H+ + THF-L-glutamate  (cytosol)
   Genes: peg_127

13. 4-amino-4-deoxychorismate pyruvate-lyase, EC 4.1.3.38
   ADC => Pyruvate + H+ + ABEE  (cytosol)
   Genes: peg_866

14. NADH:6,7-dihydropteridine oxidoreductase, EC 1.5.1.34, 1.6.99.7
   Dihydrobiopterin + NADH + H+ <=> NAD + Tetrahydrobiopterin  (cytosol)
   Genes: peg_1064 or peg_1063

15. NADPH:6,7-dihydropteridine oxidoreductase, EC 1.5.1.34
   Dihydrobiopterin + NADPH + H+ <=> NADP + Tetrahydrobiopterin  (cytosol)
   Genes: peg_1064 or peg_1063

Genes: peg_1330, peg_866, peg_1204, peg_659, peg_127, peg_650, peg_867, peg_292, peg_1064, peg_1063, GAP

Subsystem: Folate biosynthesis